Path2Models BMID000000140527: Biosynthesis of siderophore group nonribosomal peptides
Organism: Corynebacterium glutamicum (strain ATCC 13032 / DSM 20300 / JCM 1318 / LMG 3730 / NCIMB 10025)
1 reaction and 2 genes.
The model assigns no subsystems; reactions are grouped by the KEGG pathway of their KEGG reaction, so a group may be only a fragment of its pathway. Arrows are two-way because the pipeline did not curate directions.

reaction | equation | compartment | EC | gene rule | PMID
MNXR3070_i: chorismate hydroxymutase | chorismate(2-) <-> isochorismate(2-) | intracellular | 5.4.4.2, 5.4.99.6 | CGL_RS06430 or MetaCyc_GJDM_1276_MONOMER | -